Methanothermobacter_A_sp_ (MetabioinfomicsLab/Sanguineti_2025_code): map00340
Organism: an organism or community that the file does not name
13 reactions and 6 genes.

- H2O + NADP + 2,5-Dioxopentanoate <-> 2 H+ + NADPH + 2-Oxoglutarate in the cytosol. 2,5-dioxopentanoate:NADP+ 5-oxidoreductase (EC 1.2.1.26), encoded by mca_mca_bin_63425_contig_75396_1886_3250. KEGG R00264; MetaNetX MNXR106443.
- 2-Oxoglutarate + L-Phenylalanine <-> L-Glutamate + Phenylpyruvate in the cytosol. L-Phenylalanine:2-oxoglutarate aminotransferase (EC 2.6.1.1), encoded by mca_mca_bin_63425_contig_11474_1425_334 or mca_mca_bin_63425_contig_180027_48_1082. MetaNetX MNXR102631.
- 2-Oxoglutarate + L-histidinol-phosphate <-> L-Glutamate + imidazole acetol-phosphate in the cytosol. 5-Amino-2-oxopentanoate:2-oxoglutarate aminotransferase (EC 2.6.1.9), encoded by mca_mca_bin_63425_contig_11474_1416_334. KEGG R03243; MetaNetX MNXR95852.
- H2O + Acetaldehyde + NADP -> 2 H+ + Acetate + NADPH in the cytosol. Acetaldehyde:NADP+ oxidoreductase (EC 1.2.1.4), encoded by mca_mca_bin_63425_contig_75396_1886_3250. KEGG R00711; MetaNetX MNXR95750.
- 2 H+ + NADH + beta-Alanine <-> H2O + NAD + 3-Aminopropanal in the cytosol. 3-aminopropanal:NAD+ oxidoreductase (EC 1.2.1.19, 1.5.1.35), encoded by mca_mca_bin_63425_contig_75396_1886_3250. KEGG R00904; MetaNetX MNXR95748.
- ATP + PRPP -> H+ + PPi + Phosphoribosyl-ATP in the cytosol. 1-(5-phospho-D-ribosyl)-ATP:diphosphate phospho-alpha-D-ribosyl-transferase (EC 2.4.2.17), no gene assigned. KEGG R01071; MetaNetX MNXR96132.
- H2O + 2 NAD + L-Histidinol -> 3 H+ + 2 NADH + L-Histidine in the cytosol. L-Histidinol:NAD+ oxidoreductase (EC 1.1.1.23), encoded by mca_mca_bin_63425_contig_48151_441_1706. KEGG R01158; MetaNetX MNXR100587.
- H2O + NAD + alpha-Tolualdehyde <-> H+ + NADH + PACT in the cytosol. Phenylacetaldehyde:NAD+ oxidoreductase (EC 1.2.1.39), encoded by mca_mca_bin_63425_contig_75396_1886_3250. KEGG R02536; MetaNetX MNXR95743.
- H2O + NAD + 4-Aminobutanal -> 2 H+ + NADH + GABA in the cytosol. 4-aminobutanal:NAD+ 1-oxidoreductase (EC 1.2.1.19, 1.5.1.35), encoded by mca_mca_bin_63425_contig_75396_1886_3250. KEGG R02549; MetaNetX MNXR95191.
- NAD + L-Histidinol <-> H+ + NADH + L-Histidinal in the cytosol. L-Histidinol:NAD+ oxidoreductase (EC 1.1.1.23), encoded by mca_mca_bin_63425_contig_48151_441_1706. KEGG R03012; MetaNetX MNXR107887.
- H2O + NAD + L-Histidinal -> 2 H+ + NADH + L-Histidine in the cytosol. L-Histidinal:NAD+ oxidoreductase (EC 1.1.1.23), encoded by mca_mca_bin_63425_contig_48151_441_1706. KEGG R01163; MetaNetX MNXR106847.
- H2O + NAD + 4-Trimethylammoniobutanal <-> 2 H+ + NADH + gamma-butyrobetaine in the cytosol. 4-Trimethylammoniobutanal:NAD+ 1-oxidoreductase (EC 1.2.1.47), encoded by mca_mca_bin_63425_contig_75396_1886_3250. KEGG R03283; MetaNetX MNXR108074.
- D-erythro-imidazol-glycerol-phosphate -> H2O + imidazole acetol-phosphate in the cytosol. D-erythro-1-(Imidazol-4-yl)glycerol 3-phosphate hydro-lyase (EC 4.2.1.19), encoded by mca_mca_bin_63425_contig_5220_4197_3625. KEGG R03457; MetaNetX MNXR100813.

Genes: mca_mca_bin_63425_contig_75396_1886_3250, mca_mca_bin_63425_contig_11474_1425_334, mca_mca_bin_63425_contig_180027_48_1082, mca_mca_bin_63425_contig_48151_441_1706, mca_mca_bin_63425_contig_11474_1416_334, mca_mca_bin_63425_contig_5220_4197_3625